One subsystem of 374_genome (pavan-kumar-s/community_modelling), a genome-scale metabolic model of an organism or community that the file does not name: 44 reactions and 5 genes.

- H+ + NADH + But-2-enoyl-[acyl-carrier protein] => NAD + Butyryl-ACP in the cytosol. Butyryl-[acyl-carrier protein]:malonyl-CoA C-acyltransferase(decarboxylating, oxoacyl- and enoyl-reducing) (EC 1.3.1.9), encoded by NODE_2_443594_442839 or NODE_1_347557_348477. KEGG R04429; MetaNetX MNXR108883.
- H+ + Butyryl-ACP + Malonyl-acyl-carrierprotein- => CO2 + 3-Oxohexanoyl-[acp] + ACP in the cytosol. butyryl-[acyl-carrier protein]:malonyl-[acyl-carrier-protein] C-acyltransferase (decarboxylating) (EC 2.3.1.179, 2.3.1.41), encoded by NODE_2_443594_442839 or NODE_1_346303_347259. KEGG R04952; MetaNetX MNXR109245.
- NADP + D-3-Hydroxyhexanoyl-[acp] <=> H+ + NADPH + 3-Oxohexanoyl-[acp] in the cytosol. (3R)-3-Hydroxyhexanoyl-[acyl-carrier-protein]:NADP+ oxidoreductase (EC 2.3.1.85, 2.3.1.86), encoded by NODE_2_443594_442839 or NODE_1_349491_350231. KEGG R04953; MetaNetX MNXR94952.
- H+ + NADH + (2E)-Dodecenoyl-[acp] => NAD + Dodecanoyl-ACP in the cytosol. Dodecanoyl-[acyl-carrier protein]:malonyl-CoA C-acyltransferase(decarboxylating, oxoacyl- and enoyl-reducing) (EC 1.3.1.9), encoded by NODE_2_443594_442839 or NODE_1_347557_348477. KEGG R04724; MetaNetX MNXR109080.
- H+ + Dodecanoyl-ACP + Malonyl-acyl-carrierprotein- => CO2 + 3-oxotetradecanoyl-acp + ACP in the cytosol. dodecanoyl-[acyl-carrier-protein]:malonyl-[acyl-carrier-protein] C-acyltransferase (decarboxylating) (EC 2.3.1.179, 2.3.1.41), encoded by NODE_2_443594_442839 or NODE_1_346303_347259. KEGG R04726; MetaNetX MNXR109082.
- NADP + HMA <=> H+ + NADPH + 3-oxotetradecanoyl-acp in the cytosol. (3R)-3-Hydroxytetradecanoyl-[acyl-carrier-protein]:NADP+ oxidoreductase (EC 2.3.1.85, 2.3.1.86), encoded by NODE_2_443594_442839 or NODE_1_349491_350231. KEGG R04566; MetaNetX MNXR94944.
- H2O + Dodecanoyl-ACP => H+ + ACP + ddca in the cytosol. Dodecanoyl-[acyl-carrier-protein] hydrolase (EC 3.1.2.21), encoded by NODE_1_481151_478827. KEGG R04014; MetaNetX MNXR108591.
- D-3-Hydroxyhexanoyl-[acp] <=> H2O + (2E)-Hexenoyl-[acp] in the cytosol. (3R)-3-Hydroxybutanoyl-[acyl-carrier-protein] hydro-lyase (EC 2.3.1.85, 2.3.1.86), encoded by NODE_2_443594_442839. KEGG R04954; MetaNetX MNXR94887.
- H+ + NADH + (2E)-Hexenoyl-[acp] => NAD + Hexanoyl-ACP in the cytosol. Hexanoyl-[acyl-carrier protein]:malonyl-CoA C-acyltransferase(decarboxylating, oxoacyl- and enoyl-reducing) (EC 1.3.1.9), encoded by NODE_2_443594_442839 or NODE_1_347557_348477. KEGG R04955; MetaNetX MNXR109246.
- H+ + Hexanoyl-ACP + Malonyl-acyl-carrierprotein- => CO2 + 3-oxooctanoyl-acp + ACP in the cytosol. hexanoyl-[acyl-carrier protein]:malonyl-[acyl-carrier-protein] C-acyltransferase (decarboxylating) (EC 2.3.1.179, 2.3.1.41), encoded by NODE_2_443594_442839 or NODE_1_346303_347259. KEGG R04957; MetaNetX MNXR109248.
- NADP + (R)-3-Hydroxyoctanoyl-[acyl-carrier protein] <=> H+ + NADPH + 3-oxooctanoyl-acp in the cytosol. (3R)-3-Hydroxyoctanoyl-[acyl-carrier-protein]:NADP+ oxidoreductase (EC 2.3.1.85, 2.3.1.86), encoded by NODE_2_443594_442839 or NODE_1_349491_350231. KEGG R04536; MetaNetX MNXR94953.
- R-3-hydroxypalmitoyl-acyl-carrierprotein- <=> H2O + (2E)-Hexadecenoyl-[acp] in the cytosol. (3R)-3-Hydroxypalmitoyl-[acyl-carrier-protein] hydro-lyase (EC 2.3.1.85, 2.3.1.86), encoded by NODE_2_443594_442839. KEGG R04544; MetaNetX MNXR94881.
- H+ + NADH + (2E)-Hexadecenoyl-[acp] => NAD + hexadecanoyl-acp in the cytosol. Hexadecanoyl-[acyl-carrier protein]:malonyl-CoA C-acyltransferase(decarboxylating, oxoacyl- and enoyl-reducing) (EC 1.3.1.9), encoded by NODE_2_443594_442839 or NODE_1_347557_348477. KEGG R04969; MetaNetX MNXR109258.
- H+ + NADH + (2E)-Hexadecenoyl-[acp] => NAD + Palmitoyl-ACP in the cytosol. trans hexadecenoyl-[acp] reductase (EC 1.3.1.9), encoded by NODE_1_347557_348477.
- (R)-3-Hydroxyoctanoyl-[acyl-carrier protein] => H2O + (2E)-Octenoyl-[acp] in the cytosol. (3R)-3-Hydroxybutanoyl-[acyl-carrier-protein] hydro-lyase (EC 2.3.1.85, 2.3.1.86), encoded by NODE_2_443594_442839. KEGG R04537; MetaNetX MNXR94888.
- H+ + NADH + (2E)-Octenoyl-[acp] => NAD + Octanoyl-ACP in the cytosol. Octanoyl-[acyl-carrier protein]:malonyl-CoA C-acyltransferase(decarboxylating, oxoacyl- and enoyl-reducing) (EC 1.3.1.9), encoded by NODE_2_443594_442839 or NODE_1_347557_348477. KEGG R04958; MetaNetX MNXR109249.
- H+ + Octanoyl-ACP + Malonyl-acyl-carrierprotein- => CO2 + 3-oxodecanoyl-acp + ACP in the cytosol. Octanoyl-[acyl-carrier protein]:malonyl-[acyl-carrier-protein] C-acyltransferase (decarboxylating) (EC 2.3.1.179, 2.3.1.41), encoded by NODE_2_443594_442839 or NODE_1_346303_347259. KEGG R04960; MetaNetX MNXR109251.
- H+ + NADPH + 3-oxodecanoyl-acp => NADP + (R)-3-Hydroxydecanoyl-[acyl-carrier protein] in the cytosol. (3R)-3-Hydroxydecanoyl-[acyl-carrier-protein]:NADP+ oxidoreductase (EC 2.3.1.85, 2.3.1.86), encoded by NODE_2_443594_442839 or NODE_1_349491_350231. KEGG R04534; MetaNetX MNXR94941.
- (R)-3-Hydroxydecanoyl-[acyl-carrier protein] <=> H2O + (2E)-Decenoyl-[acp] in the cytosol. (3R)-3-Hydroxybutanoyl-[acyl-carrier-protein] hydro-lyase (EC 2.3.1.85, 2.3.1.86), encoded by NODE_2_443594_442839. KEGG R04535; MetaNetX MNXR94876.
- H+ + NADH + (2E)-Decenoyl-[acp] => NAD + Decanoyl-ACP in the cytosol. Decanoyl-[acyl-carrier protein]:malonyl-CoA C-acyltransferase(decarboxylating, oxoacyl- and enoyl-reducing) (EC 1.3.1.9), encoded by NODE_2_443594_442839 or NODE_1_347557_348477. KEGG R04961; MetaNetX MNXR109252.
- H+ + Decanoyl-ACP + Malonyl-acyl-carrierprotein- => CO2 + 3-oxododecanoyl-acp + ACP in the cytosol. Decanoyl-[acyl-carrier protein]:malonyl-[acyl-carrier-protein] C-acyltransferase (decarboxylating) (EC 2.3.1.179, 2.3.1.41), encoded by NODE_2_443594_442839 or NODE_1_346303_347259. KEGG R04963; MetaNetX MNXR109254.
- NADP + D-3-Hydroxydodecanoyl-[acp] <=> H+ + NADPH + 3-oxododecanoyl-acp in the cytosol. (3R)-3-Hydroxydodecanoyl-[acyl-carrier-protein]:NADP+ oxidoreductase (EC 2.3.1.85, 2.3.1.86), encoded by NODE_2_443594_442839 or NODE_1_349491_350231. KEGG R04964; MetaNetX MNXR94942.
- H2O + Decanoyl-ACP => H+ + ACP + Decanoate in the cytosol. fatty-acyl-ACP hydrolase (EC 3.1.2.14), no gene assigned. KEGG R08158; MetaNetX MNXR111735.
- H2O + Octanoyl-ACP => H+ + ACP + octanoate in the cytosol. fatty-acyl-ACP hydrolase (EC 3.1.2.14), no gene assigned. KEGG R08157; MetaNetX MNXR111734.
- HMA <=> H2O + (2E)-Tetradecenoyl-[acp] in the cytosol. (3R)-3-Hydroxypalmitoyl-[acyl-carrier-protein] hydro-lyase (EC 2.3.1.85, 2.3.1.86), encoded by NODE_2_443594_442839. KEGG R04568; MetaNetX MNXR94879.
- H+ + NADH + (2E)-Tetradecenoyl-[acp] => NAD + Myristoyl-ACP in the cytosol. Tetradecanoyl-[acyl-carrier protein]:malonyl-CoA C-acyltransferase(decarboxylating, oxoacyl- and enoyl-reducing) (EC 1.3.1.9), encoded by NODE_2_443594_442839 or NODE_1_347557_348477. KEGG R04966; MetaNetX MNXR109255.
- H+ + Myristoyl-ACP + Malonyl-acyl-carrierprotein- => CO2 + 3-oxohexadecanoyl-acp + ACP in the cytosol. Tetradecanoyl-[acyl-carrier protein]:malonyl-[acyl-carrier-protein] C-acyltransferase (decarboxylating) (EC 2.3.1.179, 2.3.1.41), encoded by NODE_2_443594_442839 or NODE_1_346303_347259. KEGG R04968; MetaNetX MNXR109257.
- NADP + R-3-hydroxypalmitoyl-acyl-carrierprotein- <=> H+ + NADPH + 3-oxohexadecanoyl-acp in the cytosol. (3R)-3-Hydroxypalmitoyl-[acyl-carrier-protein]:NADP+ oxidoreductase (EC 2.3.1.85, 2.3.1.86), encoded by NODE_2_443594_442839 or NODE_1_349491_350231. KEGG R04543; MetaNetX MNXR94946.
- H2O + Myristoyl-ACP => H+ + ACP + Myristic acid in the cytosol. fatty-acyl-ACP hydrolase (EC 3.1.2.14), no gene assigned. KEGG R08159; MetaNetX MNXR111736.
- NADP + (R)-3-Hydroxybutanoyl-[acyl-carrier protein] <=> H+ + NADPH + Acetoacetyl-ACP in the cytosol. (3R)-3-Hydroxybutanoyl-[acyl-carrier protein]:NADP+ oxidoreductase (EC 2.3.1.85, 2.3.1.86), encoded by NODE_2_443594_442839 or NODE_1_349491_350231. KEGG R04533; MetaNetX MNXR94951.
- H+ + Malonyl-acyl-carrierprotein- + Acetyl-ACP => CO2 + Acetoacetyl-ACP + ACP in the cytosol. Acyl-[acyl-carrier-protein]:malonyl-[acyl-carrier-protein] C-acyltransferase (decarboxylating) (EC 2.3.1.179, 2.3.1.41), encoded by NODE_2_443594_442839 or NODE_1_346303_347259. KEGG R04355; MetaNetX MNXR100912.
- H+ + NADH + trans-2,3-Dehydroacyl-[acyl-carrier protein] => NAD + Acyl-[acyl-carrier protein] in the cytosol. acyl-[acyl-carrier-protein]:NAD+ oxidoreductase (EC 1.3.1.9), encoded by NODE_1_347557_348477. KEGG R01403; MetaNetX MNXR106970.
- H+ + NADH + (2E)-Octadecenoyl-[acp] => NAD + Stearoyl-[acyl-carrier protein] in the cytosol. rxn07579 (EC 1.3.1.9), encoded by NODE_1_347557_348477. KEGG R07765; MetaNetX MNXR111353.
- H2O + Stearoyl-[acyl-carrier protein] => H+ + ACP + ocdca in the cytosol. RXN-9548 (EC 3.1.2.14), no gene assigned.
- H+ + NADPH + 3-oxo-cis-dodec-5-enoyl-[acyl-carrier protein] <=> NADP + (R)-3-hydroxy-cis-dodec-5-enoyl-[acyl-carrier protein] in the cytosol. 3-oxoacyl-[acyl-carrier-protein] reductase (n-C12:1) (EC 1.1.1.100), encoded by NODE_1_349491_350231.
- H+ + NADPH + 3-oxo-cis-myristol-7-eoyl-[acyl-carrier protein] <=> NADP + (R)-3-hydroxy-cis-myristol-7-eoyl-[acyl-carrier protein] in the cytosol. 3-oxoacyl-[acyl-carrier-protein] reductase (n-C14:1) (EC 1.1.1.100), encoded by NODE_1_349491_350231.
- H+ + NADPH + 3-oxo-cis-palm-9-eoyl-[acyl-carrier protein] <=> NADP + (R)-3-hydroxy-cis-palm-9-eoyl-[acyl-carrier protein] in the cytosol. 3-oxoacyl-[acyl-carrier-protein] reductase (n-C16:1) (EC 1.1.1.100), encoded by NODE_1_349491_350231.
- H+ + NADPH + 3-Oxooctadecanoyl-[acyl-carrier protein] <=> NADP + R-3-Hydroxyoctadecanoyl-acyl-carrierprotein- in the cytosol. 3-oxoacyl-[acyl-carrier-protein] reductase (n-C18:0) (EC 1.1.1.100), encoded by NODE_1_349491_350231.
- H+ + NADPH + 3-oxo-cis-vacc-11-enoyl-[acyl-carrier protein] <=> NADP + (R)-3-hydroxy-cis-vacc-11-enoyl-[acyl-carrier protein] in the cytosol. 3-oxoacyl-[acyl-carrier-protein] reductase (n-C18:1) (EC 1.1.1.100), encoded by NODE_1_349491_350231.
- H+ + NADH + trans-3-cis-5-dodecenoyl-[acyl-carrier protein] <=> NAD + cis-dodec-5-enoyl-[acyl-carrier protein] in the cytosol. enoyl-[acyl-carrier-protein] reductase (NADH) (n-C12:1) (EC 1.3.1.9), encoded by NODE_1_347557_348477.
- H+ + NADH + trans-3-cis-7-myristoleoyl-[acyl-carrier protein] <=> NAD + Tetradecenoyl-ACP in the cytosol. enoyl-[acyl-carrier-protein] reductase (NADH) (n-C14:1) (EC 1.3.1.9), encoded by NODE_1_347557_348477.
- H+ + NADH + trans-3-cis-9-palmitoleoyl-[acyl-carrier protein] <=> NAD + Hexadecenoyl-ACP in the cytosol. enoyl-[acyl-carrier-protein] reductase (NADH) (n-C16:1) (EC 1.3.1.9), encoded by NODE_1_347557_348477.
- H+ + NADH + trans-3-cis-11-vacceoyl-[acyl-carrier protein] <=> NAD + Octadecenoyl-ACP in the cytosol. enoyl-[acyl-carrier-protein] reductase (NADH) (n-C18:1) (EC 1.3.1.9), encoded by NODE_1_347557_348477.
- H2O + Octadecanoyl-ACP => H+ + ACP + ocdca in the cytosol. fatty-acyl-ACP hydrolase (EC 3.1.2.14), no gene assigned.

Genes: NODE_2_443594_442839, NODE_1_347557_348477, NODE_1_349491_350231, NODE_1_346303_347259, NODE_1_481151_478827

Subsystem: cis-vaccenate biosynthesis